1946326.0 (lanl/friendlyNets): Glycolysis / Gluconeogenesis
Organism: Chthonomonas sp. UBA2017
17 reactions and 17 genes.
The model file names no subsystems; reactions are grouped by the subsystem or pathway that their identifiers have in BiGG, VMH, KEGG or MetaCyc, so a group may be only a fragment of its pathway.

1. D-Glyceraldehyde-3-phosphate:NAD+ oxidoreductase(phosphorylating), EC 1.2.1.12, 1.2.1.59
   NAD + Phosphate + Glyceraldehyde3-phosphate <=> 1,3-Bisphospho-D-glycerate + NADH + H+  (cytosol)
   Genes: MBL8048515.1

2. ATP:3-phospho-D-glycerate 1-phosphotransferase, EC 2.7.2.3
   3-Phosphoglycerate + ATP <=> ADP + 1,3-Bisphospho-D-glycerate  (cytosol)
   Genes: MBL8049563.1

3. GTP:oxaloacetate carboxy-lyase (adding GTP;phosphoenolpyruvate-forming), EC 4.1.1.32
   Oxaloacetate + GTP => CO2 + GDP + Phosphoenolpyruvate  (cytosol)
   Genes: MBL8049387.1

4. 2-phospho-D-glycerate hydro-lyase (phosphoenolpyruvate-forming), EC 4.2.1.11
   2-Phospho-D-glycerate <=> H2O + Phosphoenolpyruvate  (cytosol)
   Genes: MBL8047733.1

5. beta-D-Glucose 6-phosphate ketol-isomerase, EC 5.3.1.9
   beta-D-Glucose 6-phosphate <=> D-fructose-6-phosphate  (cytosol)
   Genes: MBL8048691.1

6. (S)-Lactate:NAD+ oxidoreductase, EC 1.1.1.27
   NAD + L-Lactate <=> NADH + Pyruvate + H+  (cytosol)
   Genes: MBL8047366.1

7. ATP:pyruvate 2-O-phosphotransferase, EC 2.7.1.40
   ATP + Pyruvate => ADP + Phosphoenolpyruvate + H+  (cytosol)
   Genes: MBL8047536.1

8. pyruvate:thiamin diphosphate acetaldehydetransferase (decarboxylating), EC 1.2.4.1, 2.2.1.6, 4.1.1.1
   Pyruvate + TPP + H+ => CO2 + 2-Hydroxyethyl-ThPP  (cytosol)
   Genes: (MBL8048988.1 or MBL8048227.1) and MBL8048226.1

9. 2-(alpha-Hydroxyethyl)thiamine diphosphate:lipoamide, EC 1.2.4.1
   2-Hydroxyethyl-ThPP + Lipoamide <=> S-Acetyldihydrolipoamide + TPP  (cytosol)
   Genes: (MBL8048988.1 or MBL8048227.1) and MBL8048226.1

10. acetyl-CoA:enzyme N6-(dihydrolipoyl)lysine S-acetyltransferase, EC 2.3.1.12
   Acetyl-CoA + Dihydrolipoamide <=> CoA + S-Acetyldihydrolipoamide  (cytosol)
   Genes: MBL8049316.1

11. D-glyceraldehyde-3-phosphate aldose-ketose-isomerase, EC 5.3.1.1
   Glyceraldehyde3-phosphate <=> Glycerone-phosphate  (cytosol)
   Genes: MBL8047853.1

12. 2-Phospho-D-glycerate 2,3-phosphomutase, EC 5.4.2.1, 5.4.2.11, 5.4.2.12
   2-Phospho-D-glycerate <=> 3-Phosphoglycerate  (cytosol)
   Genes: MBL8049452.1

13. Ethanol:NAD+ oxidoreductase, EC 1.1.1.1, 1.1.1.71
   Ethanol + NAD <=> NADH + H+ + Acetaldehyde  (cytosol)
   Genes: MBL8048044.1

14. Acetaldehyde:NAD+ oxidoreductase, EC 1.2.1.3, 1.2.1.5
   H2O + NAD + Acetaldehyde => NADH + Acetate + 2 H+  (cytosol)
   Genes: MBL8047244.1

15. Acetate:CoA ligase (AMP-forming), EC 6.2.1.1
   ATP + CoA + Acetate => PPi + AMP + Acetyl-CoA + H+  (cytosol)
   Genes: MBL8047576.1

16. Acetaldehyde:NADP+ oxidoreductase, EC 1.2.1.3, 1.2.1.4, 1.2.1.5
   H2O + NADP + Acetaldehyde <=> NADPH + Acetate + 2 H+  (cytosol)
   Genes: MBL8047247.1

17. alpha-D-Glucose 1-phosphate 1,6-phosphomutase, EC 5.4.2.2, 5.4.2.5
   D-glucose-6-phosphate => Glucose-1-phosphate  (cytosol)

Genes: MBL8048988.1, MBL8048227.1, MBL8048226.1, MBL8047536.1, MBL8048515.1, MBL8047244.1, MBL8049387.1, MBL8048691.1, MBL8047366.1, MBL8047853.1, MBL8049316.1, MBL8049563.1, MBL8049452.1, MBL8048044.1, MBL8047733.1, MBL8047576.1, MBL8047247.1